F_ich_giusi (klamt-lab/SACA_calculations): Arginine and proline metabolism
Organism: an organism or community that the file does not name
13 reactions and 13 genes.
The model file names no subsystems; reactions are grouped by the subsystem or pathway that their identifiers have in BiGG, VMH, KEGG or MetaCyc, so a group may be only a fragment of its pathway.

reaction | equation | compartment | EC | gene rule | PMID
ACODA: Acetylornithine deacetylase | N2-Acetyl-L-ornithine + H2O => Acetate + Ornithine | cytosol | 3.5.1.16, 3.5.1.14 | ACETYLORNDEACET-CPLX | -
OCBT: Ornithine carbamoyltransferase | Carbamoyl phosphate + Ornithine <=> L-Citrulline + H+ + Phosphate | cytosol | 2.1.3.3 | ORNCARBAMTRANSFERI-CPLX | -
ARGSS: Argininosuccinate synthase | L-Aspartate + ATP + L-Citrulline => AMP + N(omega)-(L-Arginino)succinate + H+ + Diphosphate | cytosol | 6.3.4.5 | CPLX0-238 | -
ARGSL: Argininosuccinate lyase | N(omega)-(L-Arginino)succinate <=> L-Arginine + Fumarate | cytosol | 4.3.2.1 | ARGSUCCINLYA-MONOMER | -
ACOTA: Acetylornithine transaminase | N2-Acetyl-L-ornithine + 2-Oxoglutarate <=> N-Acetyl-L-glutamate 5-semialdehyde + L-Glutamate | cytosol | 2.6.1.11 | ACETYLORNTRANSAM-CPLX | -
AGPR: N-acetyl-g-glutamyl-phosphate reductase | N-Acetyl-L-glutamate 5-semialdehyde + Nicotinamide adenine dinucleotide phosphate + Phosphate <=> N-Acetyl-L-glutamyl 5-phosphate + H+ + Nicotinamide adenine dinucleotide phosphate - reduced | cytosol | 1.2.1.38 | N-ACETYLGLUTPREDUCT-MONOMER | -
GLU5K: Glutamate 5-kinase | ATP + L-Glutamate => ADP + L-Glutamate 5-phosphate | cytosol | 2.7.2.11 | GLUTKIN-CPLX | -
G5SD: Glutamate-5-semialdehyde dehydrogenase | L-Glutamate 5-phosphate + H+ + Nicotinamide adenine dinucleotide phosphate - reduced => L-Glutamate 5-semialdehyde + Nicotinamide adenine dinucleotide phosphate + Phosphate | cytosol | 1.2.1.41 | GLUTSEMIALDEHYDROG-CPLX | -
G5SADs: L-glutamate 5-semialdehyde dehydratase (spontaneous) | L-Glutamate 5-semialdehyde => 1-Pyrroline-5-carboxylate + H2O + H+ | cytosol | - | G5SADs_fw_enzyme_substitute | -
P5CR: Pyrroline-5-carboxylate reductase | 1-Pyrroline-5-carboxylate + 2 H+ + Nicotinamide adenine dinucleotide phosphate - reduced => Nicotinamide adenine dinucleotide phosphate + L-Proline | cytosol | 1.5.1.2 | PYRROLINECARBREDUCT-CPLX | -
ACGS: N-acetylglutamate synthase | Acetyl-CoA + L-Glutamate => N-Acetyl-L-glutamate + Coenzyme A + H+ | cytosol | 2.3.1.1 | N-ACETYLTRANSFER-CPLX | -
ACGK: Acetylglutamate kinase | N-Acetyl-L-glutamate + ATP => N-Acetyl-L-glutamyl 5-phosphate + ADP | cytosol | 2.7.2.8 | ACETYLGLUTKIN-CPLX | -
CBPS: Carbamoyl-phosphate synthase (glutamine-hydrolysing) | 2 ATP + L-Glutamine + H2O + Bicarbonate => 2 ADP + Carbamoyl phosphate + L-Glutamate + 2 H+ + Phosphate | cytosol | 6.3.5.5 | CARBPSYN-CPLX | -